Pathway: Phenylalanine, tyrosine and tryptophan biosynthesis - Streptococcus constellatus subsp. pharyngis C1050
KEGG pathway scg00400
Organism: Streptococcus constellatus subsp. pharyngis C1050 (Prokaryotes > Bacteria > Bacilli > Streptococcus)
The steps and any description are KEGG's general ones. This genome's genes are matched to them by orthology.
Class: Metabolism > Amino acid metabolism

Shikimate pathway, phosphoenolpyruvate + erythrose-4P => chorismate (module M00022, partly present)
1) Phosphoenolpyruvate + D-Erythrose 4-phosphate => 2-Dehydro-3-deoxy-D-arabino-heptonate 7-phosphate. Phosphoenolpyruvate + D-Erythrose 4-phosphate + H2O <=> 2-Dehydro-3-deoxy-D-arabino-heptonate 7-phosphate + Orthophosphate (R01826, EC 2.5.1.54). Catalysed by 3-deoxy-7-phosphoheptulonate synthase: aroG (SCI_1583).
2) 2-Dehydro-3-deoxy-D-arabino-heptonate 7-phosphate => 3-Dehydroquinate. 2-Dehydro-3-deoxy-D-arabino-heptonate 7-phosphate <=> 3-Dehydroquinate + Orthophosphate (R03083, EC 4.2.3.4). Catalysed by 3-dehydroquinate synthase: aroB (SCI_1332).
3) 3-Dehydroquinate <=> 3-Dehydroshikimate. 3-Dehydroquinate <=> 3-Dehydroshikimate + H2O (R03084, EC 4.2.1.10). Catalysed by 3-dehydroquinate dehydratase I: aroD (SCI_1334).
4) 3-Dehydroshikimate <=> Shikimate. Reaction R02413. No gene is listed for this step.
5) Shikimate => Shikimate 3-phosphate. ATP + Shikimate <=> ADP + Shikimate 3-phosphate (R02412, EC 2.7.1.71). Catalysed by shikimate kinase: aroK (SCI_1325).
6) Shikimate 3-phosphate <=> 5-O-(1-Carboxyvinyl)-3-phosphoshikimate. Phosphoenolpyruvate + Shikimate 3-phosphate <=> Orthophosphate + 5-O-(1-Carboxyvinyl)-3-phosphoshikimate (R03460, EC 2.5.1.19). Catalysed by 3-phosphoshikimate 1-carboxyvinyltransferase: aroA (SCI_1326).
7) 5-O-(1-Carboxyvinyl)-3-phosphoshikimate => Chorismate. 5-O-(1-Carboxyvinyl)-3-phosphoshikimate <=> Chorismate + Orthophosphate (R01714, EC 4.2.3.5). Catalysed by chorismate synthase: aroC (SCI_1331).

Phenylalanine biosynthesis, chorismate => phenylpyruvate => phenylalanine (module M00024, partly present)
1) Chorismate <=> Prephenate (R01715, EC 5.4.99.5). Catalysed by chorismate mutase: SCI_1050.
2) Prephenate => Phenylpyruvate. Prephenate <=> Phenylpyruvate + H2O + CO2 (R01373, EC 4.2.1.51). Catalysed by prephenate dehydratase: pheA (SCI_1324).
3) Phenylpyruvate <=> L-Phenylalanine. Reaction R00694. No gene is listed for this step.

Further reactions
- Prephenate <=> 3-(4-Hydroxyphenyl)pyruvate. Prephenate + NAD+ <=> 3-(4-Hydroxyphenyl)pyruvate + CO2 + NADH + H+ (R01728, EC 1.3.1.12). Catalysed by prephenate dehydrogenase: SCI_1328.
- L-Arogenate => L-Phenylalanine. L-Arogenate <=> L-Phenylalanine + H2O + CO2 (R00691, EC 4.2.1.51). Catalysed by prephenate dehydratase: pheA.
